Pathway: Cobalamin transport and metabolism - Burkholderia sp. PAMC 28687
KEGG pathway bui04980
Organism: Burkholderia sp. PAMC 28687 (Prokaryotes > Bacteria > Betaproteobacteria > Burkholderia)
Derived from the reference map by orthology, which does not show that the pathway is active here.
Class: Organismal Systems > Digestive system

## Interactions and regulation (reference wiring, genes placed by orthology)
AX768_01470 [MMAB] activates Cob(II)alamin by binding.

## Genes
AX768_01470: cobalamin adenosyltransferase [K00798; EC 2.5.1.17]
AX768_00255: 5-methyltetrahydrofolate--homocysteine methyltransferase [K00548; EC 2.1.1.13]
